Cardiolipin Biosynthesis CL(a-13:0/i-17:0/i-16:0/i-18:0)[rac] (SMP0520559, PW548040)

Organism: Mus musculus
Category: Metabolite Pathway / Metabolic
Propagated by homology from PW470837

Description
Cardiolipin (CL) is an important component of the inner mitochondrial membrane where it constitutes about 20% of the total lipid composition. It is essential for the optimal function of numerous enzymes that are involved in mitochondrial energy metabolism (Wikipedia). Cardiolipin biosynthesis occurs mainly in the mitochondria, but there also exists an alternative synthesis route for CDP-diacylglycerol that takes place in the endoplasmic reticulum. This second route may supplement this pathway. All membrane-localized enzymes are coloured dark green in the image. First, dihydroxyacetone phosphate (or glycerone phosphate) from glycolysis is used by the cytosolic enzyme glycerol-3-phosphate dehydrogenase [NAD(+)] to synthesize sn-glycerol 3-phosphate. Second, the mitochondrial outer membrane enzyme glycerol-3-phosphate acyltransferase esterifies an acyl-group to the sn-1 position of sn-glycerol 3-phosphate to form 1-acyl-sn-glycerol 3-phosphate (lysophosphatidic acid or LPA). Third, the enzyme 1-acyl-sn-glycerol-3-phosphate acyltransferase converts LPA into phosphatidic acid (PA or 1,2-diacyl-sn-glycerol 3-phosphate) by esterifying an acyl-group to the sn-2 position of the glycerol backbone. PA is then transferred to the inner mitochondrial membrane to continue cardiolipin synthesis. Fourth, magnesium-dependent phosphatidate cytidylyltransferase catalyzes the conversion of PA into CDP-diacylglycerol. Fifth, CDP-diacylglycerol--glycerol-3-phosphate 3-phosphatidyltransferase synthesizes phosphatidylglycerophosphate (PGP). Sixth, phosphatidylglycerophosphatase and protein-tyrosine phosphatase dephosphorylates PGP to form phosphatidylglycerol (PG). Last, cardiolipin synthase catalyzes the synthesis of cardiolipin by transferring a phosphatidyl group from a second CDP-diacylglycerol to PG. It requires a divalent metal cation cofactor.

Reactions among these elements
1. Dihydroxyacetone phosphate + NADH => Glycerol 3-phosphate + NAD; enzyme: Glycerol-3-phosphate dehydrogenase [NAD(+)], cytoplasmic (Gpd1)
2. Anteisotridecanoyl-CoA + Glycerol 3-phosphate => Coenzyme A + LysoPA(a-13:0/0:0); enzyme: Glycerol-3-phosphate acyltransferase
3. LysoPA(a-13:0/0:0) + Isoheptadecanoyl-CoA => PA(a-13:0/i-17:0) + Coenzyme A; enzyme: 1-Acyl-sn-glycerol-3-phosphate acyltransferase epsilon
4. Cytidine triphosphate + PA(a-13:0/i-17:0) => Pyrophosphate + CDP-DG(a-13:0/i-17:0); enzyme: Phosphatidate cytidylyltransferase 2
5. CDP-DG(a-13:0/i-17:0) + Glycerol 3-phosphate => PGP(a-13:0/i-17:0) + Cytidine monophosphate; enzyme: CDP-diacylglycerol--glycerol-3-phosphate 3-phosphatidyltransferase, mitochondrial

Proteins
Glycerol-3-phosphate dehydrogenase [NAD(+)], cytoplasmic (Gpd1, P13707); Glycerol-3-phosphate dehydrogenase [NAD(+)], cytoplasmic (Gpd1, Q5DTS5); 1-Acyl-sn-glycerol-3-phosphate acyltransferase epsilon (Agpat5, Q9D1E8); 1-acyl-sn-glycerol-3-phosphate acyltransferase epsilon (Agpat5, Q8CGN6); Phosphatidate cytidylyltransferase 2 (Cds2, Q99L43); Phosphatidate cytidylyltransferase 2 (Cds2, Q6NSU1); CDP-diacylglycerol--glycerol-3-phosphate 3-phosphatidyltransferase, mitochondrial (Pgs1, Q8BHF7); CDP-diacylglycerol--glycerol-3-phosphate 3-phosphatidyltransferase, mitochondrial (Pgs1, Q8R4R7); Phosphatidylglycerophosphatase and protein-tyrosine phosphatase 1 (Ptpmt1, Q66GT5); Phosphatidylglycerophosphatase and protein-tyrosine phosphatase 1 (Ptpmt1, Q9D622); Glycerol-3-phosphate acyltransferase; Cardiolipin synthase

Genes in the diagram
Gpam, Crls1

Metabolites
Anteisotridecanoyl-CoA; CDP-DG(a-13:0/i-17:0); CDP-DG(i-16:0/i-18:0); Coenzyme A; Cytidine monophosphate; Cytidine triphosphate; Dihydroxyacetone phosphate; Glycerol 3-phosphate; Hydrogen Ion; Isoheptadecanoyl-CoA; LysoPA(a-13:0/0:0); NAD; NADH; PA(a-13:0/i-17:0); PG(16:0/16:0); PGP(a-13:0/i-17:0); Phosphate; Pyrophosphate; Water

References
PMID 3027100, PMID 3755721, PMID 3015943, PMID 1721057, PMID 16682971, PMID 16141072